# Nucleotide excision repair - Brucella suis bv. 2 Bs143CITA
KEGG pathway bsui03420
Organism: Brucella suis bv. 2 Bs143CITA (Prokaryotes > Bacteria > Alphaproteobacteria > Brucella)
Genes are placed on KEGG's reference pathway by orthology. The organism may not use every step.
Class: Genetic Information Processing > Replication and repair

Nucleotide excision repair (NER) is a mechanism to recognize and repair bulky DNA damage caused by compounds, environmental carcinogens, and exposure to UV-light. In humans hereditary defects in the NER pathway are linked to at least three diseases: xeroderma pigmentosum (XP), Cockayne syndrome (CS), and trichothiodystrophy (TTD). The repair of damaged DNA involves at least 30 polypeptides within two different sub-pathways of NER known as transcription-coupled repair (TCR-NER) and global genome repair (GGR-NER). TCR refers to the expedited repair of lesions located in the actively transcribed strand of genes by RNA polymerase II (RNAP II). In GGR-NER the first step of damage recognition involves XPC-hHR23B complex together with XPE complex (in prokaryotes, uvrAB complex). The following steps of GGR-NER and TCR-NER are similar.

Genes:
* ligA (BSSP1_I1438): DNA ligase [K01972; EC 6.5.1.2]
* polA (BSSP1_I0120): DNA polymerase I [K02335; EC 2.7.7.7]
* pcrA (BSSP1_I1431): ATP-dependent DNA helicase UvrD/PcrA [K03657; EC 5.6.2.4]
* uvrA (BSSP1_I0595): Excinuclease ABC subunit A [K03701]
* uvrB (BSSP1_I1529): Excinuclease ABC subunit B [K03702]
* uvrC (BSSP1_I1009): Excinuclease ABC subunit C [K03703]
* BSSP1_II0534: Transcription-repair coupling factor [K03723; EC 5.6.2.4]
